One subsystem of AGORA2 Enterococcus pallens DSM 15690, a genome-scale metabolic model of Enterococcus pallens DSM 15690, version 2.01: 15 reactions and 3 genes.

reaction | equation | compartment | EC | gene rule | PMID
Hydroxybenzoate octaprenyltransferase | 4-hydroxybenzoate + all-trans-Octaprenyl diphosphate → 3-Octaprenyl-4-hydroxybenzoate + Diphosphate | cytosol | 2.5.1.39 | - | -
Octaprenyl-hydroxybenzoate decarboxylase | 3-Octaprenyl-4-hydroxybenzoate + H+ → 2-Octaprenylphenol + CO2 | cytosol | 4.1.1.- | RV10_RS08395 | -
R04987 | 2-Octaprenylphenol + H+ + NADPH + O2 → 2-Octaprenyl-6-hydroxyphenol + H2O + NADP+ | cytosol | 1.14.13.- | RV10_RS19135 | -
2-octaprenyl-6-hydroxyphenol methylase | 2-Octaprenyl-6-hydroxyphenol + S-Adenosyl-L-methionine → 2-Octaprenyl-6-methoxyphenol + S-Adenosyl-L-homocysteine + H+ | cytosol | 2.1.1.222, 2.1.1.64 | - | -
2-octaprenyl-6-methoxyphenol hydroxylase (anaerobic) | 2-Octaprenyl-6-methoxyphenol + 2 ATP + 3 H2O + NAD+ → 2-Octaprenyl-6-methoxy-1,4-benzoquinol + 2 ADP + 3 H+ + NADH + 2 phosphate | cytosol | 1.14.13.- | - | -
2-Octaprenyl-6-methoxy-benzoquinol methylase | 2-Octaprenyl-6-methoxy-1,4-benzoquinol + S-Adenosyl-L-methionine → 2-Octaprenyl-3-methyl-6-methoxy- 1,4-benzoquinol + S-Adenosyl-L-homocysteine + H+ | cytosol | 2.1.1.201 | - | -
2-Octaprenyl-3-methyl-6-methoxy-1,4-benzoquinol hydroxylase (anaerobic) | 2-Octaprenyl-3-methyl-6-methoxy- 1,4-benzoquinol + 2 ATP + 3 H2O + NAD+ → 2-Octaprenyl-3-methyl-5-hydroxy-6-methoxy-1,4-benzoquinol + 2 ADP + 3 H+ + NADH + 2 phosphate | cytosol | 1.14.13.- | - | -
3-Dimethylubiquinonol 3-methyltransferase | 2-Octaprenyl-3-methyl-5-hydroxy-6-methoxy-1,4-benzoquinol + S-Adenosyl-L-methionine → S-Adenosyl-L-homocysteine + H+ + Ubiquinol-8 | cytosol | 2.1.1.64 | - | -
S-adenosylmethione:2-demthylmenaquinone methyltransferase (menaquinone 7), reversed | S-Adenosyl-L-homocysteine + H+ + Menaquinone 7 → 2-Demethylmenaquinone 7 + S-Adenosyl-L-methionine | cytosol | 2.1.1.163 | - | -
1,4-dihydroxy-2-naphthoate polyprenyltransferase | 2-Demethylmenaquinone 7 + CO2 + NADH + Diphosphate → 1,4-Dihydroxy-2-naphthoate + all-trans-Heptaprenyl diphosphate + NAD+ | cytosol | 2.5.1.74 | - | -
1,4-dihydroxy-2-naphthoate octaprenyltransferase | 1,4-Dihydroxy-2-naphthoate + H+ + all-trans-Octaprenyl diphosphate → 2-Demethylmenaquinol 8 + CO2 + Diphosphate | cytosol | 2.5.1.74 | - | -
S-adenosylmethione:2-demthylmenaquinole methyltransferase (menaquinone 8) | 2-Demethylmenaquinol 8 + S-Adenosyl-L-methionine → S-Adenosyl-L-homocysteine + H+ + Menaquinol 8 | cytosol | 2.1.1.163 | - | -
2-heptaprenyl-1,4-naphthoquinone methyltransferase (EC 2.1.1.163) | S-Adenosyl-L-methionine + Demethylphylloquinone ⇌ S-Adenosyl-L-homocysteine + H+ + phylloquinone | cytosol | 2.1.1.- | RV10_RS08115 | -
S-adenosylmethione:2-demthylmenaquinone methyltransferase (menaquinone 8) | 2-Demethylmenaquinone 8 + S-Adenosyl-L-methionine → S-Adenosyl-L-homocysteine + H+ + Menaquinone 8 | cytosol | - | RV10_RS08115 | -
2-Octaprenylphenol hydroxylase (anaerobic) | 2-Octaprenylphenol + 2 ATP + 3 H2O + NAD+ → 2-Octaprenyl-6-hydroxyphenol + 2 ADP + 3 H+ + NADH + 2 phosphate | cytosol | - | - | -

Genes: RV10_RS08115, RV10_RS19135, RV10_RS08395

Subsystem: Ubiquinone and other terpenoid-quinone biosynthesis